Pathway: Biosynthesis of secondary metabolites - Shewanella polaris (part 1 of 3)
KEGG pathway spol01110
Organism: Shewanella polaris (Prokaryotes > Bacteria > other Gammaproteobacteria > Shewanella)
Genes are placed on KEGG's reference pathway by orthology. The organism may not use every step.
Class: Pathway map

Valine/isoleucine biosynthesis, pyruvate => valine / 2-oxobutanoate => isoleucine (module M00019, complete in this genome)
1. Pyruvate <=> (S)-2-Acetolactate. (S)-2-Acetolactate + CO2 <=> 2 Pyruvate (R00226, EC 2.2.1.6). Catalysed by acetolactate synthase I/II/III large subunit: FH971_01980, FH971_08290; acetolactate synthase I/III small subunit: ilvN (FH971_08285); acetolactate synthase II small subunit: ilvM (FH971_01985).
2. (S)-2-Acetolactate <=> 3-Hydroxy-3-methyl-2-oxobutanoic acid (R05071, EC 1.1.1.86). Catalysed by ketol-acid reductoisomerase: ilvC (FH971_01970).
3. 3-Hydroxy-3-methyl-2-oxobutanoic acid <=> (R)-2,3-Dihydroxy-3-methylbutanoate. (R)-2,3-Dihydroxy-3-methylbutanoate + NADP+ <=> 3-Hydroxy-3-methyl-2-oxobutanoic acid + NADPH + H+ (R04440, EC 1.1.1.86). Catalysed by ketol-acid reductoisomerase: ilvC.
* Alternative to steps 2-3: (S)-2-Acetolactate => (R)-2,3-Dihydroxy-3-methylbutanoate. (R)-2,3-Dihydroxy-3-methylbutanoate + NADP+ <=> (S)-2-Acetolactate + NADPH + H+ (R04439, EC 1.1.1.86). Catalysed by ketol-acid reductoisomerase: ilvC.
4. (R)-2,3-Dihydroxy-3-methylbutanoate <=> 3-Methyl-2-oxobutanoic acid. (R)-2,3-Dihydroxy-3-methylbutanoate <=> 3-Methyl-2-oxobutanoic acid + H2O (R04441, EC 4.2.1.9). Catalysed by dihydroxy-acid dehydratase: ilvD (FH971_01990).
5. 3-Methyl-2-oxobutanoic acid <=> L-Valine. L-Valine + 2-Oxoglutarate <=> 3-Methyl-2-oxobutanoic acid + L-Glutamate (R01214, EC 2.6.1.42). Catalysed by branched-chain amino acid aminotransferase: FH971_01935.
6. New starting compound: 2-Oxobutanoate <=> (S)-2-Aceto-2-hydroxybutanoate. Pyruvate + 2-Oxobutanoate <=> (S)-2-Aceto-2-hydroxybutanoate + CO2 (R08648, EC 2.2.1.6). Catalysed by acetolactate synthase I/II/III large subunit: FH971_01980, FH971_08290; acetolactate synthase I/III small subunit: ilvN; acetolactate synthase II small subunit: ilvM.
7. (S)-2-Aceto-2-hydroxybutanoate <=> (R)-3-Hydroxy-3-methyl-2-oxopentanoate (R05069, EC 1.1.1.86). Catalysed by ketol-acid reductoisomerase: ilvC.
8. (R)-3-Hydroxy-3-methyl-2-oxopentanoate <=> (R)-2,3-Dihydroxy-3-methylpentanoate. (R)-2,3-Dihydroxy-3-methylpentanoate + NADP+ <=> (R)-3-Hydroxy-3-methyl-2-oxopentanoate + NADPH + H+ (R05068, EC 1.1.1.86). Catalysed by ketol-acid reductoisomerase: ilvC.
9. (R)-2,3-Dihydroxy-3-methylpentanoate <=> (S)-3-Methyl-2-oxopentanoic acid. (R)-2,3-Dihydroxy-3-methylpentanoate <=> (S)-3-Methyl-2-oxopentanoic acid + H2O (R05070, EC 4.2.1.9). Catalysed by dihydroxy-acid dehydratase: ilvD.
10. (S)-3-Methyl-2-oxopentanoic acid <=> L-Isoleucine. L-Isoleucine + 2-Oxoglutarate <=> (S)-3-Methyl-2-oxopentanoic acid + L-Glutamate (R02199, EC 2.6.1.42). Catalysed by branched-chain amino acid aminotransferase: FH971_01935.

Histidine biosynthesis, PRPP => histidine (module M00026, complete in this genome)
1. 5-Phospho-alpha-D-ribose 1-diphosphate <=> 1-(5-Phospho-D-ribosyl)-ATP. 1-(5-Phospho-D-ribosyl)-ATP + Diphosphate <=> ATP + 5-Phospho-alpha-D-ribose 1-diphosphate (R01071, EC 2.4.2.17). Catalysed by ATP phosphoribosyltransferase: hisG (FH971_08475).
2. 1-(5-Phospho-D-ribosyl)-ATP <=> Phosphoribosyl-AMP. 1-(5-Phospho-D-ribosyl)-ATP + H2O <=> Phosphoribosyl-AMP + Diphosphate (R04035, EC 3.6.1.31). Catalysed by phosphoribosyl-AMP cyclohydrolase / phosphoribosyl-ATP pyrophosphohydrolase: FH971_08440.
3. Phosphoribosyl-AMP <=> 5-(5-Phospho-D-ribosylaminoformimino)-1-(5-phosphoribosyl)-imidazole-4-carboxamide. Phosphoribosyl-AMP + H2O <=> 5-(5-Phospho-D-ribosylaminoformimino)-1-(5-phosphoribosyl)-imidazole-4-carboxamide (R04037, EC 3.5.4.19). Catalysed by phosphoribosyl-AMP cyclohydrolase / phosphoribosyl-ATP pyrophosphohydrolase: FH971_08440.
4. 5-(5-Phospho-D-ribosylaminoformimino)-1-(5-phosphoribosyl)-imidazole-4-carboxamide <=> N-(5'-Phospho-D-1'-ribulosylformimino)-5-amino-1-(5''-phospho-D-ribosyl)-4-imidazolecarboxamide (R04640, EC 5.3.1.16). Catalysed by phosphoribosylformimino-5-aminoimidazole carboxamide ribotide isomerase: hisA (FH971_08450).
5. N-(5'-Phospho-D-1'-ribulosylformimino)-5-amino-1-(5''-phospho-D-ribosyl)-4-imidazolecarboxamide <=> D-erythro-1-(Imidazol-4-yl)glycerol 3-phosphate. N-(5'-Phospho-D-1'-ribulosylformimino)-5-amino-1-(5''-phospho-D-ribosyl)-4-imidazolecarboxamide + L-Glutamine <=> D-erythro-1-(Imidazol-4-yl)glycerol 3-phosphate + 1-(5'-Phosphoribosyl)-5-amino-4-imidazolecarboxamide + L-Glutamate (R04558, EC 4.3.2.10). Catalysed by imidazole glycerol-phosphate synthase subunit HisF: hisF (FH971_08445); imidazole glycerol-phosphate synthase subunit HisH: hisH (FH971_08455).
6. D-erythro-1-(Imidazol-4-yl)glycerol 3-phosphate <=> 3-(Imidazol-4-yl)-2-oxopropyl phosphate. D-erythro-1-(Imidazol-4-yl)glycerol 3-phosphate <=> 3-(Imidazol-4-yl)-2-oxopropyl phosphate + H2O (R03457, EC 4.2.1.19). Catalysed by imidazoleglycerol-phosphate dehydratase / histidinol-phosphatase: hisB (FH971_08460).
7. 3-(Imidazol-4-yl)-2-oxopropyl phosphate <=> L-Histidinol phosphate. L-Histidinol phosphate + 2-Oxoglutarate <=> 3-(Imidazol-4-yl)-2-oxopropyl phosphate + L-Glutamate (R03243, EC 2.6.1.9). Catalysed by histidinol-phosphate aminotransferase: FH971_08465.
8. L-Histidinol phosphate <=> L-Histidinol. L-Histidinol phosphate + H2O <=> L-Histidinol + Orthophosphate (R03013, EC 3.1.3.15). Catalysed by imidazoleglycerol-phosphate dehydratase / histidinol-phosphatase: hisB.
9. L-Histidinol <=> L-Histidinal. L-Histidinol + NAD+ <=> L-Histidinal + NADH + H+ (R03012, EC 1.1.1.23). Catalysed by histidinol dehydrogenase: hisD (FH971_08470).
10. L-Histidinal <=> L-Histidine. L-Histidinal + H2O + NAD+ <=> L-Histidine + NADH + H+ (R01163, EC 1.1.1.23). Catalysed by histidinol dehydrogenase: hisD.

Riboflavin biosynthesis, plants and bacteria, GTP => riboflavin/FMN/FAD (module M00125, complete in this genome)
1. GTP <=> 2,5-Diamino-6-(5-phospho-D-ribosylamino)pyrimidin-4(3H)-one. GTP + 4 H2O <=> Formate + 2,5-Diamino-6-(5-phospho-D-ribosylamino)pyrimidin-4(3H)-one + 2 Orthophosphate (R00425, EC 3.5.4.25). Catalysed by GTP cyclohydrolase II: ribA (FH971_07620); 3,4-dihydroxy 2-butanone 4-phosphate synthase / GTP cyclohydrolase II: ribB (FH971_14895).
2. 2,5-Diamino-6-(5-phospho-D-ribosylamino)pyrimidin-4(3H)-one <=> 5-Amino-6-(5'-phosphoribosylamino)uracil. 2,5-Diamino-6-(5-phospho-D-ribosylamino)pyrimidin-4(3H)-one + H2O <=> 5-Amino-6-(5'-phosphoribosylamino)uracil + Ammonia (R03459, EC 3.5.4.26). Catalysed by diaminohydroxyphosphoribosylaminopyrimidine deaminase / 5-amino-6-(5-phosphoribosylamino)uracil reductase: ribD (FH971_14905).
3. 5-Amino-6-(5'-phosphoribosylamino)uracil <=> 5-Amino-6-(5'-phospho-D-ribitylamino)uracil. 5-Amino-6-(5'-phospho-D-ribitylamino)uracil + NADP+ <=> 5-Amino-6-(5'-phosphoribosylamino)uracil + NADPH + H+ (R03458, EC 1.1.1.193). Catalysed by diaminohydroxyphosphoribosylaminopyrimidine deaminase / 5-amino-6-(5-phosphoribosylamino)uracil reductase: ribD.
4. 5-Amino-6-(5'-phospho-D-ribitylamino)uracil <=> 5-Amino-6-(1-D-ribitylamino)uracil. 5-Amino-6-(5'-phospho-D-ribitylamino)uracil + H2O <=> 5-Amino-6-(1-D-ribitylamino)uracil + Orthophosphate (R07280, EC 3.1.3.104). Catalysed by FMN hydrolase / 5-amino-6-(5-phospho-D-ribitylamino)uracil phosphatase: FH971_02155.
5. New starting compound: D-Ribulose 5-phosphate <=> L-3,4-Dihydroxybutan-2-one 4-phosphate. D-Ribulose 5-phosphate <=> L-3,4-Dihydroxybutan-2-one 4-phosphate + Formate (R07281, EC 4.1.99.12). Catalysed by 3,4-dihydroxy 2-butanone 4-phosphate synthase: FH971_20115; 3,4-dihydroxy 2-butanone 4-phosphate synthase / GTP cyclohydrolase II: ribB.
6. 5-Amino-6-(1-D-ribitylamino)uracil + L-3,4-Dihydroxybutan-2-one 4-phosphate <=> 6,7-Dimethyl-8-(D-ribityl)lumazine. 5-Amino-6-(1-D-ribitylamino)uracil + L-3,4-Dihydroxybutan-2-one 4-phosphate <=> 6,7-Dimethyl-8-(D-ribityl)lumazine + 2 H2O + Orthophosphate (R04457, EC 2.5.1.78). Catalysed by 6,7-dimethyl-8-ribityllumazine synthase: ribE (FH971_14890).
7. 6,7-Dimethyl-8-(D-ribityl)lumazine <=> Riboflavin. 2 6,7-Dimethyl-8-(D-ribityl)lumazine <=> Riboflavin + 5-Amino-6-(1-D-ribitylamino)uracil (R00066, EC 2.5.1.9). Catalysed by riboflavin synthase: FH971_09770, FH971_14900.
8. Riboflavin <=> FMN. ATP + Riboflavin <=> ADP + FMN (R00549, EC 2.7.1.26). Catalysed by riboflavin kinase / FMN adenylyltransferase: ribF (FH971_05345).
9. FMN <=> FAD. ATP + FMN <=> Diphosphate + FAD (R00161, EC 2.7.7.2). Catalysed by riboflavin kinase / FMN adenylyltransferase: ribF.

Menaquinone biosynthesis, chorismate (+ polyprenyl-PP) => menaquinol (module M00116, complete in this genome)
1. Chorismate <=> Isochorismate (R01717, EC 5.4.4.2). Catalysed by menaquinone-specific isochorismate synthase: FH971_19740.
2. Isochorismate <=> 2-Succinyl-5-enolpyruvyl-6-hydroxy-3-cyclohexene-1-carboxylate. Isochorismate + 2-Oxoglutarate <=> 2-Succinyl-5-enolpyruvyl-6-hydroxy-3-cyclohexene-1-carboxylate + CO2 (R08165, EC 2.2.1.9). Catalysed by 2-succinyl-5-enolpyruvyl-6-hydroxy-3-cyclohexene-1-carboxylate synthase: FH971_01300.
3. 2-Succinyl-5-enolpyruvyl-6-hydroxy-3-cyclohexene-1-carboxylate <=> (1R,6R)-6-Hydroxy-2-succinylcyclohexa-2,4-diene-1-carboxylate. 2-Succinyl-5-enolpyruvyl-6-hydroxy-3-cyclohexene-1-carboxylate <=> (1R,6R)-6-Hydroxy-2-succinylcyclohexa-2,4-diene-1-carboxylate + Pyruvate (R08166, EC 4.2.99.20). Catalysed by 2-succinyl-6-hydroxy-2,4-cyclohexadiene-1-carboxylate synthase: menH (FH971_01295).
4. (1R,6R)-6-Hydroxy-2-succinylcyclohexa-2,4-diene-1-carboxylate <=> 2-Succinylbenzoate. 2-Succinylbenzoate + H2O <=> (1R,6R)-6-Hydroxy-2-succinylcyclohexa-2,4-diene-1-carboxylate (R04031, EC 4.2.1.113). Catalysed by o-succinylbenzoate synthase: menC (FH971_01290).
5. 2-Succinylbenzoate <=> 2-Succinylbenzoyl-CoA. ATP + 2-Succinylbenzoate + CoA <=> AMP + Diphosphate + 2-Succinylbenzoyl-CoA (R04030, EC 6.2.1.26). Catalysed by o-succinylbenzoate---CoA ligase: menE (FH971_01285).
6. 2-Succinylbenzoyl-CoA <=> 1,4-Dihydroxy-2-naphthoyl-CoA. 2-Succinylbenzoyl-CoA <=> 1,4-Dihydroxy-2-naphthoyl-CoA + H2O (R07263, EC 4.1.3.36). Catalysed by naphthoate synthase: FH971_20200.
7. 1,4-Dihydroxy-2-naphthoyl-CoA <=> 1,4-Dihydroxy-2-naphthoate. 1,4-Dihydroxy-2-naphthoyl-CoA + H2O <=> 1,4-Dihydroxy-2-naphthoate + CoA (R07262, EC 3.1.2.28). Catalysed by 1,4-dihydroxy-2-naphthoyl-CoA hydrolase: FH971_02735.
8. 1,4-Dihydroxy-2-naphthoate + all-trans-Polyprenyl diphosphate <=> Demethylmenaquinol. all-trans-Polyprenyl diphosphate + 1,4-Dihydroxy-2-naphthoate <=> Demethylmenaquinol + Diphosphate + CO2 (R10757, EC 2.5.1.74). Catalysed by 1,4-dihydroxy-2-naphthoate polyprenyltransferase: FH971_06165.
9. Demethylmenaquinol <=> Menaquinol. Demethylmenaquinol + S-Adenosyl-L-methionine <=> Menaquinol + S-Adenosyl-L-homocysteine (R09736, EC 2.1.1.163). Catalysed by demethylmenaquinone methyltransferase / 2-methoxy-6-polyprenyl-1,4-benzoquinol methylase: ubiE (FH971_02275).

Ubiquinone biosynthesis, prokaryotes, chorismate (+ polyprenyl-PP) => ubiquinol (module M00117, complete in this genome)
1. Chorismate <=> 4-Hydroxybenzoate. 4-Hydroxybenzoate + Pyruvate <=> Chorismate (R01302, EC 4.1.3.40). Catalysed by chorismate lyase: FH971_00260.
2. 4-Hydroxybenzoate + all-trans-Polyprenyl diphosphate <=> 4-Hydroxy-3-polyprenylbenzoate. all-trans-Polyprenyl diphosphate + 4-Hydroxybenzoate <=> 4-Hydroxy-3-polyprenylbenzoate + Diphosphate (R05000, EC 2.5.1.39). Catalysed by 4-hydroxybenzoate polyprenyltransferase: FH971_17605.
3. 4-Hydroxy-3-polyprenylbenzoate <=> 2-Polyprenylphenol. 2-Polyprenylphenol + CO2 <=> 4-Hydroxy-3-polyprenylbenzoate (R04985, EC 4.1.1.98). Catalysed by 4-hydroxy-3-polyprenylbenzoate decarboxylase: ubiD (FH971_17580); flavin prenyltransferase: FH971_03015.
4. 2-Polyprenylphenol <=> 2-Polyprenyl-6-hydroxyphenol. 2-Polyprenylphenol + NADPH + H+ + Oxygen <=> 2-Polyprenyl-6-hydroxyphenol + NADP+ + H2O (R08768, EC 1.14.13.240). Catalysed by 2-polyprenylphenol 6-hydroxylase: FH971_03550.
5. 2-Polyprenyl-6-hydroxyphenol <=> 2-Polyprenyl-6-methoxyphenol. 2-Polyprenyl-6-hydroxyphenol + S-Adenosyl-L-methionine <=> 2-Polyprenyl-6-methoxyphenol + S-Adenosyl-L-homocysteine (R08769, EC 2.1.1.222). Catalysed by 2-polyprenyl-6-hydroxyphenyl methylase / 3-demethylubiquinone-9 3-methyltransferase: ubiG (FH971_09290).
6. 2-Polyprenyl-6-methoxyphenol <=> 2-Methoxy-6-all-trans-polyprenyl-1,4-benzoquinol. 2-Polyprenyl-6-methoxyphenol + Oxygen <=> 2-Methoxy-6-all-trans-polyprenyl-1,4-benzoquinol + H2O (R12658, EC 1.14.13.-). Catalysed by 2-octaprenyl-6-methoxyphenol hydroxylase: ubiH (FH971_03545).
7. 2-Methoxy-6-all-trans-polyprenyl-1,4-benzoquinol <=> 5-Methoxy-2-methyl-3-(all-trans-polyprenyl)benzene-1,4-diol. S-Adenosyl-L-methionine + 2-Methoxy-6-all-trans-polyprenyl-1,4-benzoquinol <=> S-Adenosyl-L-homocysteine + 5-Methoxy-2-methyl-3-(all-trans-polyprenyl)benzene-1,4-diol (R09737, EC 2.1.1.201). Catalysed by demethylmenaquinone methyltransferase / 2-methoxy-6-polyprenyl-1,4-benzoquinol methylase: ubiE.
8. 5-Methoxy-2-methyl-3-(all-trans-polyprenyl)benzene-1,4-diol <=> 3-Demethylubiquinol. 5-Methoxy-2-methyl-3-(all-trans-polyprenyl)benzene-1,4-diol + Reduced acceptor + Oxygen <=> 3-Demethylubiquinol + Acceptor + H2O (R12067, EC 1.14.99.60). Catalysed by 3-demethoxyubiquinol 3-hydroxylase: ubiF (FH971_03875).
9. 3-Demethylubiquinol <=> Ubiquinol. S-Adenosyl-L-methionine + 3-Demethylubiquinol <=> S-Adenosyl-L-homocysteine + Ubiquinol (R12657, EC 2.1.1.64). Catalysed by 2-polyprenyl-6-hydroxyphenyl methylase / 3-demethylubiquinone-9 3-methyltransferase: ubiG.

Ubiquinone biosynthesis, O2-independent, prokaryotes, chorismate (+ polyprenyl-PP) => ubiquinol (module M00989, complete in this genome)
1. Chorismate <=> 4-Hydroxybenzoate. Reaction R01302 (FH971_00260), as in step 1 of module M00117.
2. 4-Hydroxybenzoate + all-trans-Polyprenyl diphosphate <=> 4-Hydroxy-3-polyprenylbenzoate. Reaction R05000 (FH971_17605), as in step 2 of module M00117.
3. 4-Hydroxy-3-polyprenylbenzoate <=> 2-Polyprenylphenol. Reaction R04985 (ubiD, FH971_03015), as in step 3 of module M00117.
4. 2-Polyprenylphenol <=> 2-Polyprenyl-6-hydroxyphenol. 2-Polyprenylphenol + Prephenate + Acceptor <=> 2-Polyprenyl-6-hydroxyphenol + Phenylpyruvate + CO2 + Reduced acceptor (R13439, EC 1.97.1.15). Catalysed by 2-(all-trans-polyprenyl)phenol 6-hydroxylase (prephenate) UbiU: FH971_14980; 2-(all-trans-polyprenyl)phenol 6-hydroxylase (prephenate) UbiV: FH971_14985.
5. 2-Polyprenyl-6-hydroxyphenol <=> 2-Polyprenyl-6-methoxyphenol. Reaction R08769 (ubiG), as in step 5 of module M00117.
6. 2-Polyprenyl-6-methoxyphenol <=> 2-Methoxy-6-all-trans-polyprenyl-1,4-benzoquinol. 2-Polyprenyl-6-methoxyphenol + Prephenate + Acceptor <=> 2-Methoxy-6-all-trans-polyprenyl-1,4-benzoquinol + Phenylpyruvate + CO2 + Reduced acceptor (R13440, EC 1.97.1.15). Catalysed by 2-(all-trans-polyprenyl)phenol 6-hydroxylase (prephenate) UbiU: FH971_14980; 2-(all-trans-polyprenyl)phenol 6-hydroxylase (prephenate) UbiV: FH971_14985.
7. 2-Methoxy-6-all-trans-polyprenyl-1,4-benzoquinol <=> 5-Methoxy-2-methyl-3-(all-trans-polyprenyl)benzene-1,4-diol. Reaction R09737 (ubiE), as in step 7 of module M00117.
8. 5-Methoxy-2-methyl-3-(all-trans-polyprenyl)benzene-1,4-diol <=> 3-Demethylubiquinol. 5-Methoxy-2-methyl-3-(all-trans-polyprenyl)benzene-1,4-diol + Prephenate + Acceptor <=> 3-Demethylubiquinol + Phenylpyruvate + CO2 + Reduced acceptor (R13441, EC 1.97.1.15). Catalysed by 2-(all-trans-polyprenyl)phenol 6-hydroxylase (prephenate) UbiU: FH971_14980; 2-(all-trans-polyprenyl)phenol 6-hydroxylase (prephenate) UbiV: FH971_14985.
9. 3-Demethylubiquinol <=> Ubiquinol. Reaction R12657 (ubiG), as in step 9 of module M00117.

Tryptophan biosynthesis, chorismate => tryptophan (module M00023, complete in this genome)
1. Chorismate <=> Anthranilate. Chorismate + Ammonia <=> Anthranilate + Pyruvate + H2O (R00985, EC 4.1.3.27). Catalysed by anthranilate synthase component I: FH971_12470; anthranilate synthase component II: FH971_12475. Alternatively: Chorismate + L-Glutamine <=> Anthranilate + Pyruvate + L-Glutamate (R00986, EC 4.1.3.27). Catalysed by anthranilate synthase component I: FH971_12470; anthranilate synthase component II: FH971_12475.
2. Anthranilate <=> N-(5-Phospho-D-ribosyl)anthranilate. N-(5-Phospho-D-ribosyl)anthranilate + Diphosphate <=> Anthranilate + 5-Phospho-alpha-D-ribose 1-diphosphate (R01073, EC 2.4.2.18). Catalysed by anthranilate phosphoribosyltransferase: trpD (FH971_12480).
3. N-(5-Phospho-D-ribosyl)anthranilate <=> 1-(2-Carboxyphenylamino)-1-deoxy-D-ribulose 5-phosphate (R03509, EC 5.3.1.24). Catalysed by indole-3-glycerol phosphate synthase / phosphoribosylanthranilate isomerase: trpCF (FH971_12485).
4. 1-(2-Carboxyphenylamino)-1-deoxy-D-ribulose 5-phosphate <=> Indoleglycerol phosphate. 1-(2-Carboxyphenylamino)-1-deoxy-D-ribulose 5-phosphate <=> Indoleglycerol phosphate + CO2 + H2O (R03508, EC 4.1.1.48). Catalysed by indole-3-glycerol phosphate synthase / phosphoribosylanthranilate isomerase: trpCF.
5. Indoleglycerol phosphate <=> L-Tryptophan. L-Serine + Indoleglycerol phosphate <=> L-Tryptophan + D-Glyceraldehyde 3-phosphate + H2O (R02722, EC 4.2.1.20). Catalysed by tryptophan synthase alpha chain: trpA (FH971_12495); tryptophan synthase beta chain: trpB (FH971_12490).

Glyoxylate cycle (module M00012, complete in this genome)
1. Acetyl-CoA + Oxaloacetate <=> Citrate. Citrate + CoA <=> Acetyl-CoA + H2O + Oxaloacetate (R00351, EC 2.3.3.1, 2.3.3.5). Catalysed by citrate synthase: FH971_11740; 2-methylcitrate synthase: prpC (FH971_10690).
2. Citrate <=> cis-Aconitate. Citrate <=> cis-Aconitate + H2O (R01325, EC 4.2.1.3). Catalysed by aconitate hydratase: acnA (FH971_01030); aconitate hydratase 2 / 2-methylisocitrate dehydratase: acnB (FH971_18915).
3. cis-Aconitate <=> Isocitrate. Isocitrate <=> cis-Aconitate + H2O (R01900, EC 4.2.1.3). Catalysed by aconitate hydratase: acnA; aconitate hydratase 2 / 2-methylisocitrate dehydratase: acnB.
4. Isocitrate <=> Glyoxylate. Isocitrate <=> Succinate + Glyoxylate (R00479, EC 4.1.3.1). Catalysed by isocitrate/methylisocitrate lyase: FH971_03640, aceA (FH971_14515).
5. Acetyl-CoA + Glyoxylate <=> (S)-Malate. (S)-Malate + CoA <=> Acetyl-CoA + H2O + Glyoxylate (R00472, EC 2.3.3.9). Catalysed by malate synthase: FH971_03650, FH971_14520.
6. (S)-Malate <=> Oxaloacetate. (S)-Malate + NAD+ <=> Oxaloacetate + NADH + H+ (R00342, EC 1.1.1.37). Catalysed by malate dehydrogenase: mdh (FH971_03475).

Threonine biosynthesis, aspartate => homoserine => threonine (module M00018, complete in this genome)
1. L-Aspartate <=> 4-Phospho-L-aspartate. ATP + L-Aspartate <=> ADP + 4-Phospho-L-aspartate (R00480, EC 2.7.2.4). Catalysed by aspartate kinase: lysC (FH971_02565); bifunctional aspartokinase / homoserine dehydrogenase 1: thrA (FH971_05255); bifunctional aspartokinase / homoserine dehydrogenase 2: FH971_17880.
2. 4-Phospho-L-aspartate <=> L-Aspartate 4-semialdehyde. L-Aspartate 4-semialdehyde + Orthophosphate + NADP+ <=> 4-Phospho-L-aspartate + NADPH + H+ (R02291, EC 1.2.1.11). Catalysed by aspartate-semialdehyde dehydrogenase: FH971_12690.
3. L-Aspartate 4-semialdehyde <=> L-Homoserine. L-Homoserine + NAD+ <=> L-Aspartate 4-semialdehyde + NADH + H+ (R01773, EC 1.1.1.3). Catalysed by bifunctional aspartokinase / homoserine dehydrogenase 1: thrA; bifunctional aspartokinase / homoserine dehydrogenase 2: FH971_17880. Alternatively: L-Homoserine + NADP+ <=> L-Aspartate 4-semialdehyde + NADPH + H+ (R01775, EC 1.1.1.3). Catalysed by bifunctional aspartokinase / homoserine dehydrogenase 1: thrA; bifunctional aspartokinase / homoserine dehydrogenase 2: FH971_17880.
4. L-Homoserine <=> O-Phospho-L-homoserine. ATP + L-Homoserine <=> ADP + O-Phospho-L-homoserine (R01771, EC 2.7.1.39). Catalysed by homoserine kinase: thrB (FH971_05260).
5. O-Phospho-L-homoserine <=> L-Threonine. O-Phospho-L-homoserine + H2O <=> L-Threonine + Orthophosphate (R01466, EC 4.2.3.1). Catalysed by threonine synthase: thrC (FH971_05265).

Leucine biosynthesis, 2-oxoisovalerate => 2-oxoisocaproate (module M00432, complete in this genome)
1. 3-Methyl-2-oxobutanoic acid + Acetyl-CoA <=> alpha-Isopropylmalate. alpha-Isopropylmalate + CoA <=> Acetyl-CoA + 3-Methyl-2-oxobutanoic acid + H2O (R01213, EC 2.3.3.13). Catalysed by 2-isopropylmalate synthase: leuA (FH971_00545).
2. alpha-Isopropylmalate <=> (2R,3S)-3-Isopropylmalate. alpha-Isopropylmalate <=> 2-Isopropylmaleate + H2O (R03968, EC 4.2.1.33). Catalysed by 3-isopropylmalate/(R)-2-methylmalate dehydratase large subunit: leuC (FH971_00555); 3-isopropylmalate/(R)-2-methylmalate dehydratase small subunit: leuD (FH971_00560). Then: (2R,3S)-3-Isopropylmalate <=> 2-Isopropylmaleate + H2O (R04001, EC 4.2.1.33). Catalysed by 3-isopropylmalate/(R)-2-methylmalate dehydratase large subunit: leuC; 3-isopropylmalate/(R)-2-methylmalate dehydratase small subunit: leuD.
3. (2R,3S)-3-Isopropylmalate => 4-Methyl-2-oxopentanoate. (2R,3S)-3-Isopropylmalate + NAD+ <=> (2S)-2-Isopropyl-3-oxosuccinate + NADH + H+ (R04426, EC 1.1.1.85). Catalysed by 3-isopropylmalate dehydrogenase: leuB (FH971_00550). Then: 4-Methyl-2-oxopentanoate + CO2 <=> (2S)-2-Isopropyl-3-oxosuccinate (R01652). Non-enzymatic.

dTDP-L-Rha biosynthesis, Glc-1P => dTDP-L-Rha (module M00793, complete in this genome)
1. D-Glucose 1-phosphate <=> dTDP-glucose. dTTP + D-Glucose 1-phosphate <=> Diphosphate + dTDP-glucose (R02328, EC 2.7.7.24). Catalysed by glucose-1-phosphate thymidylyltransferase: rfbA (FH971_05700).
2. dTDP-glucose <=> dTDP-4-oxo-6-deoxy-D-glucose. dTDP-glucose <=> dTDP-4-oxo-6-deoxy-D-glucose + H2O (R06513, EC 4.2.1.46). Catalysed by dTDP-glucose 4,6-dehydratase: rfbB (FH971_05695).
3. dTDP-4-oxo-6-deoxy-D-glucose <=> dTDP-4-dehydro-beta-L-rhamnose (R06514, EC 5.1.3.13). Catalysed by dTDP-4-dehydrorhamnose 3,5-epimerase: rfbC (FH971_05710).
4. dTDP-4-dehydro-beta-L-rhamnose <=> dTDP-L-rhamnose. dTDP-L-rhamnose + NADP+ <=> dTDP-4-dehydro-beta-L-rhamnose + NADPH + H+ (R02777, EC 1.1.1.133). Catalysed by dTDP-4-dehydrorhamnose reductase: FH971_05635, rfbD (FH971_05705).

Phenylalanine biosynthesis, chorismate => phenylpyruvate => phenylalanine (module M00024, complete in this genome)
1. Chorismate <=> Prephenate (R01715, EC 5.4.99.5). Catalysed by chorismate mutase / prephenate dehydratase: FH971_05220; chorismate mutase / prephenate dehydrogenase: tyrA (FH971_05205).
2. Prephenate <=> Phenylpyruvate. Prephenate <=> Phenylpyruvate + H2O + CO2 (R01373, EC 4.2.1.51). Catalysed by chorismate mutase / prephenate dehydratase: FH971_05220.
3. Phenylpyruvate <=> L-Phenylalanine. L-Phenylalanine + 2-Oxoglutarate <=> Phenylpyruvate + L-Glutamate (R00694, EC 2.6.1.1, 2.6.1.57, 2.6.1.9). Catalysed by aspartate aminotransferase: FH971_09325; histidinol-phosphate aminotransferase: FH971_08465; aromatic-amino-acid transaminase: FH971_09800.

Cysteine biosynthesis, serine => cysteine (module M00021, complete in this genome)
1. L-Serine <=> O-Acetyl-L-serine. L-Serine + Acetyl-CoA <=> O-Acetyl-L-serine + CoA (R00586, EC 2.3.1.30). Catalysed by serine O-acetyltransferase: cysE (FH971_07680).
2. O-Acetyl-L-serine + Hydrogen sulfide <=> L-Cysteine. O-Acetyl-L-serine + Hydrogen sulfide <=> L-Cysteine + Acetate (R00897, EC 2.5.1.47). Catalysed by cysteine synthase: cysK (FH971_07415), FH971_10575.

Heme biosynthesis, plants and bacteria, glutamate => heme (module M00121, partly present)
1. L-Glutamate <=> L-Glutamyl-tRNA(Glu). tRNA(Glu) + L-Glutamate + ATP <=> L-Glutamyl-tRNA(Glu) + Diphosphate + AMP (R05578, EC 6.1.1.17). Catalysed by glutamyl-tRNA synthetase: gltX (FH971_06250).
2. L-Glutamyl-tRNA(Glu) <=> (S)-4-Amino-5-oxopentanoate. L-Glutamyl-tRNA(Glu) + NADPH + H+ <=> (S)-4-Amino-5-oxopentanoate + tRNA(Glu) + NADP+ (R04109, EC 1.2.1.70). Catalysed by glutamyl-tRNA reductase: hemA (FH971_03945).
3. (S)-4-Amino-5-oxopentanoate <=> 5-Aminolevulinate. 5-Aminolevulinate <=> (S)-4-Amino-5-oxopentanoate (R02272, EC 5.4.3.8). Catalysed by glutamate-1-semialdehyde 2,1-aminomutase: hemL (FH971_04880).
4. 5-Aminolevulinate <=> Porphobilinogen. 2 5-Aminolevulinate <=> Porphobilinogen + 2 H2O (R00036, EC 4.2.1.24). Catalysed by porphobilinogen synthase: hemB (FH971_02230), hemB (FH971_03570).
5. Porphobilinogen <=> Hydroxymethylbilane. 4 Porphobilinogen + H2O <=> Hydroxymethylbilane + 4 Ammonia (R00084, EC 2.5.1.61). Catalysed by hydroxymethylbilane synthase: hemC (FH971_02115).
6. Hydroxymethylbilane <=> Uroporphyrinogen III. Reaction R03165. No gene is listed for this step.
7. Uroporphyrinogen III <=> Coproporphyrinogen III. Uroporphyrinogen III <=> Coproporphyrinogen III + 4 CO2 (R03197, EC 4.1.1.37). Catalysed by uroporphyrinogen decarboxylase: hemE (FH971_02305).
8. Coproporphyrinogen III <=> Protoporphyrinogen IX. Coproporphyrinogen III + Oxygen <=> Protoporphyrinogen IX + 2 CO2 + 2 H2O (R03220, EC 1.3.3.3). Catalysed by coproporphyrinogen III oxidase: hemF (FH971_00150). Alternatively: Coproporphyrinogen III + 2 S-Adenosyl-L-methionine <=> Protoporphyrinogen IX + 2 CO2 + 2 L-Methionine + 2 5'-Deoxyadenosine (R06895, EC 1.3.98.3). Catalysed by oxygen-independent coproporphyrinogen III oxidase: hemN (FH971_00230).
9. Protoporphyrinogen IX <=> Protoporphyrin. Protoporphyrinogen IX + 3 Quinone <=> Protoporphyrin + 3 Hydroquinone (R09489, EC 1.3.5.3). Catalysed by menaquinone-dependent protoporphyrinogen oxidase: hemG (FH971_00085), hemG (FH971_00095), hemG (FH971_15915).
10. Protoporphyrin <=> Heme. Protoporphyrin + Fe2+ <=> Heme + 2 H+ (R00310, EC 4.98.1.1). Catalysed by protoporphyrin/coproporphyrin ferrochelatase: FH971_05530.

C5 isoprenoid biosynthesis, non-mevalonate pathway (module M00096, partly present)
1. D-Glyceraldehyde 3-phosphate + Pyruvate <=> 1-Deoxy-D-xylulose 5-phosphate. Pyruvate + D-Glyceraldehyde 3-phosphate <=> 1-Deoxy-D-xylulose 5-phosphate + CO2 (R05636, EC 2.2.1.7). Catalysed by 1-deoxy-D-xylulose-5-phosphate synthase: FH971_05885.
2. 1-Deoxy-D-xylulose 5-phosphate <=> 2-C-Methyl-D-erythritol 4-phosphate. 2-C-Methyl-D-erythritol 4-phosphate + NADP+ <=> 1-Deoxy-D-xylulose 5-phosphate + NADPH + H+ (R05688, EC 1.1.1.267). Catalysed by 1-deoxy-D-xylulose-5-phosphate reductoisomerase: ispC (FH971_13285).
3. 2-C-Methyl-D-erythritol 4-phosphate <=> 4-(Cytidine 5'-diphospho)-2-C-methyl-D-erythritol. 2-C-Methyl-D-erythritol 4-phosphate + CTP <=> 4-(Cytidine 5'-diphospho)-2-C-methyl-D-erythritol + Diphosphate (R05633, EC 2.7.7.60). Catalysed by 2-C-methyl-D-erythritol 4-phosphate cytidylyltransferase: ispD (FH971_14810).
4. 4-(Cytidine 5'-diphospho)-2-C-methyl-D-erythritol <=> 2-Phospho-4-(cytidine 5'-diphospho)-2-C-methyl-D-erythritol. 4-(Cytidine 5'-diphospho)-2-C-methyl-D-erythritol + ATP <=> 2-Phospho-4-(cytidine 5'-diphospho)-2-C-methyl-D-erythritol + ADP (R05634, EC 2.7.1.148). Catalysed by 4-diphosphocytidyl-2-C-methyl-D-erythritol kinase: ispE (FH971_03935).
